One subsystem of Lactobacillus rhamnosus strain LRB (Tjmoutinho/Lactobacillus), a genome-scale metabolic model of Lacticaseibacillus rhamnosus: 4 reactions and 2 genes.
The model file names no subsystems; reactions are grouped by the subsystem or pathway that their identifiers have in BiGG, VMH, KEGG or MetaCyc, so a group may be only a fragment of its pathway.

1. rxn04779, EC 3.5.4.-
   H2O + H+ + Cyromazine <=> NH3 + N-Cyclopropylammeline  (cytosol)
   Genes: 47715_._206_._peg_._1218

2. rxn04780, EC 3.5.4.-
   H2O + H+ + N-Cyclopropylammeline <=> NH3 + N-Cyclopropylammelide  (cytosol)
   Genes: 47715_._206_._peg_._1218

3. rxn04781, EC 3.5.4.-
   H2O + H+ + N-Cyclopropylammelide <=> Cyanuric acid + Cyclopropylamine  (cytosol)
   Genes: 47715_._206_._peg_._1218

4. biuret amidohydrolase, EC 3.5.1.84
   H2O + Biuret <=> NH3 + Allophanate  (cytosol)
   Genes: 47715_._206_._peg_._1027

Genes: 47715_._206_._peg_._1218, 47715_._206_._peg_._1027

Subsystem: Atrazine degradation